One subsystem of AGORA 1.03 Lactobacillus ultunensis DSM 16047, a genome-scale metabolic model of Lactobacillus ultunensis DSM 16047: 3 reactions and 1 gene.

- N6-(1,2-Dicarboxyethyl)-AMP ⇌ AMP + Fumarate in the cytosol. adenylsuccinate lyase (EC 4.3.2.2), encoded by 525365.3.peg.796.
- (S)-2-[5-Amino-1-(5-phospho-D-ribosyl)imidazole-4-carboxamido]succinate ⇌ 5-Amino-1-(5-Phospho-D-ribosyl)imidazole-4-carboxamide + Fumarate in the cytosol. adenylosuccinate lyase (EC 4.3.2.2), encoded by 525365.3.peg.796.
- L-glutamine + H2O + 5-Phospho-alpha-D-ribose 1-diphosphate → L-glutamate(1-) + Diphosphate + 5-Phospho-beta-D-ribosylamine in the cytosol. Glutamine Phosphoribosyldiphosphate Amidotransferase (EC 2.4.2.14), no gene assigned.

Subsystem: Purine synthesis